Propanoate metabolism in an organism or community that the file does not name
Subsystem of PR_RA_Cellulose (itsamit/BovineGut), a genome-scale metabolic model of an organism or community that the file does not name. It holds 15 reactions and 16 genes.
The model file names no subsystems; reactions are grouped by the subsystem or pathway that their identifiers have in BiGG, VMH, KEGG or MetaCyc, so a group may be only a fragment of its pathway.

reaction | equation | compartment | EC | gene rule | PMID
(S)-2-Methyl-3-oxopropanoyl-CoA:pyruvate carboxyltransferase | D-methylmalonyl-CoA + Pyruvate <-> Propionyl-CoA + Oxaloacetate | c0ra | 2.1.3.1 | fig|6666666.1104744.peg.2011 | -
Malonyl CoA pyruvate carboxytransferase | Malonyl-CoA + Pyruvate <-> Acetyl-CoA + Oxaloacetate | c0ra | 2.1.3.1 | fig|6666666.1104744.peg.2011 | -
propanoyl CoA formate C propanoyltransferase | CoA + 2-Oxobutyrate <-> Formate + Propionyl-CoA | c0ra | 2.3.1.-, 2.3.1.54 | fig|6666666.1104744.peg.1284 or fig|6666666.1104744.peg.1286 | -
propanoyl CoA phosphate propanoyltransferase | Phosphate + Propionyl-CoA <-> Propionyl phosphate + CoA | c0ra | 2.3.1.-, 2.3.1.222, 2.3.1.8 | fig|6666666.1104744.peg.299 | -
ATP propanoate phosphotransferase | Propionate + ATP <-> ADP + Propionyl phosphate | c0ra | 2.7.2.1, 2.7.2.15 | fig|6666666.1104744.peg.1799 | -
3 oxopropanoate NADP plus oxidoreductase CoA malonylating | 3-Oxopropanoate + NADP + CoA <-> NADPH + H+ + Malonyl-CoA | c0ra | 1.2.1.-, 1.2.1.18, 1.2.1.75 | fig|6666666.1104744.peg.2404 | -
glycerone phosphate phosphate lyase methylglyoxal forming | Glycerone-phosphate -> 2-Oxopropanal + Phosphate | c0ra | 4.2.3.3 | fig|6666666.1104744.peg.499 | -
(S)-2-Methyl-3-oxopropanoyl-CoA:pyruvate carboxyltransferase | D-methylmalonyl-CoA + Pyruvate <-> Propionyl-CoA + Oxaloacetate | c0pr | 2.1.3.1 | fig|6666666.670881.peg.652 | -
Malonyl CoA pyruvate carboxytransferase | Pyruvate + Malonyl-CoA <-> Acetyl-CoA + Oxaloacetate | c0pr | 2.1.3.1 | fig|6666666.670881.peg.652 | -
propanoyl CoA formate C propanoyltransferase | 2-Oxobutyrate + CoA <-> Formate + Propionyl-CoA | c0pr | 2.3.1.-, 2.3.1.54 | fig|6666666.670881.peg.1615 or fig|6666666.670881.peg.1312 | -
propanoyl CoA phosphate propanoyltransferase | Phosphate + Propionyl-CoA <-> Propionyl phosphate + CoA | c0pr | 2.3.1.-, 2.3.1.222, 2.3.1.8 | fig|6666666.670881.peg.2371 | -
ATP propanoate phosphotransferase | ATP + Propionate <-> ADP + Propionyl phosphate | c0pr | 2.7.2.1, 2.7.2.15 | fig|6666666.670881.peg.2370 | -
S methylmalonyl CoA carboxy lyase propanoyl CoA forming | H+ + D-methylmalonyl-CoA -> CO2 + Propionyl-CoA | c0pr | 4.1.1.41, 4.1.1.94, 7.2.4.3 | fig|6666666.670881.peg.1733 or fig|6666666.670881.peg.1299 | -
3 oxopropanoate NADP plus oxidoreductase CoA malonylating | 3-Oxopropanoate + NADP + CoA <-> NADPH + H+ + Malonyl-CoA | c0pr | 1.2.1.-, 1.2.1.18, 1.2.1.75 | fig|6666666.670881.peg.47 | -
(2S,3R)-3-Hydroxybutane-1,2,3-tricarboxylate hydro-lyase | Methylisocitrate <-> cis-2-Methylaconitate + H2O | c0pr | 4.2.1.99 | fig|6666666.670881.peg.820 | -